1950410.0 (lanl/friendlyNets): Reactions with no subsystem (part 2 of 2)
Organism: Bacteroidales bacterium UBA1458
210 reactions and 147 genes.

- 1,2-Dianteisopentadecanoyl-sn-glycerol + ATP ⇌ 1,2-dianteisopentadecanoyl-sn-glycerol 3-phosphate + ADP in the cytosol. anteisopentadecanoyl-Diacylglycerol kinase (EC 2.7.1.107), encoded by MDA3823043.1.
- L-Lactate + Ubiquinone-8 → Pyruvate + Ubiquinol-8 in the cytosol. lactate oxidation (EC 1.1.2.3), encoded by MDA3822719.1.
- UTP + Pyruvate → UDP + Phosphoenolpyruvate + H+ in the cytosol. UTP:pyruvate 2-O-phosphotransferase (EC 2.7.1.40), encoded by MDA3821695.1.
- Reducedferredoxin + CO2 + Acetyl-CoA + H+ ⇌ Oxidizedferredoxin + CoA + Pyruvate in the cytosol. pyruvate ferredoxin oxidoreductase (EC 1.2.7.1), encoded by MDA3823069.1 or MDA3823257.1 or MDA3822326.1 or MDA3822328.1 or MDA3822325.1.
- CTP + Pyruvate → Phosphoenolpyruvate + H+ + CDP in the cytosol. CTP:pyruvate 2-O-phosphotransferase (EC 2.7.1.40), encoded by MDA3821695.1.
- Indolepyruvate + CoA + Oxidizedferredoxin ⇌ S-2-(Indol-3-yl)acetyl-CoA + CO2 + Reducedferredoxin in the cytosol. 3-(indol-3-yl)pyruvate:ferredoxin oxidoreductase (decarboxylating,CoA-indole-acetylating) (EC 1.2.7.8), encoded by MDA3822420.1.
- 1,2-Diisopentadecanoyl-sn-glycerol + ATP ⇌ 1,2-diisopentadecanoyl-sn-glycerol 3-phosphate + ADP in the cytosol. isopentadecanoyl-Diacylglycerol kinase (EC 2.7.1.107), encoded by MDA3823043.1.
- strcoa + 1-octadecanoyl-sn-glycerol 3-phosphate + H+ → 1,2-dioctadecanoyl-sn-glycerol 3-phosphate + CoA in the cytosol. stearoyl-1-acylglycerol-3-phosphate O-acyltransferase (EC 2.3.1.51), encoded by MDA3823387.1.
- CTP + 1,2-dioctadecanoyl-sn-glycerol 3-phosphate → PPi + H+ + CDP-1,2-dioctadecanoylglycerol in the cytosol. CDP-diacylglycerol synthetase (n-C18:0) (EC 2.7.7.41), no gene assigned.
- CDP-1,2-dioctadecanoylglycerol + L-Serine → phosphatidylserine dioctadecanoyl + CMP + 2 H+ in the cytosol. Phosphatidylserine syntase (n-C18:0) (EC 2.7.8.8), encoded by MDA3822928.1.
- 2 H+ + phosphatidylserine dioctadecanoyl → CO2 + phosphatidylethanolamine dioctadecanoyl in the cytosol. Phosphatidylserine decarboxylase (n-C18:0) (EC 4.1.1.65), no gene assigned.
- 1,2-dioctadecanoyl-sn-glycerol 3-phosphate + Phosphatidylglycerol dioctadecanoyl → cardiolipin tetraoctadecanoyl + H2O in the cytosol. cardiolipin hydrolase (periplasm, n-C18:0), no gene assigned.
- Glycerol + cardiolipin tetraoctadecanoyl → 2 Phosphatidylglycerol dioctadecanoyl in the cytosol. cardiolipin synthase (periplasmic, n-C18:0), no gene assigned.
- 2 Phosphatidylglycerol dioctadecanoyl → Glycerol + Stearoylcardiolipin (B. subtilis) in the cytosol. stearoyl-cardiolipin synthase, no gene assigned.
- 1,2-Diacyl-sn-glycerol dioctadec-11-enoyl + ATP ⇌ 1,2-dioctadec-11-enoyl-sn-glycerol 3-phosphate + ADP in the cytosol. diacylglycerol kinase (n-C18:1) (EC 2.7.1.107), encoded by MDA3823043.1.
- 1,2-Diacyl-sn-glycerol dihexadecanoyl + ATP → 1,2-dihexadecanoyl-sn-glycerol 3-phosphate + ADP in the cytosol. diacylglycerol kinase (n-C16:0) (EC 2.7.1.107), encoded by MDA3823043.1.
- Undecaprenyl-diphospho-N-acetylmuramoyl-(N-acetylglucosamine)-L-alanyl-D-glutamyl-L-lysyl-D-alanyl-D-alanine + ATP + NH3 → Undecaprenyl-diphospho-N-acetylmuramoyl-(N-acetylglucosamine)-L-alanyl-D-glutaminyl-L-lysyl-D-alanyl-D-alanine + ADP + Phosphate + H+ in the cytosol. Undecaprenyl-diphospho-N-acetylmuramoyl-(N-acetylglucosamine)- (EC 6.3.1.2), encoded by MDA3823740.1.
- 11-methyl-3-hydroxy-dodecanoyl-ACP ⇌ 11-methyl-trans-dodec-2-enoyl-ACP + H2O in the cytosol. 11-methyl-3-hydroxy-dodecanoyl-ACP hydro-lyase (EC 4.2.1.0), encoded by MDA3822730.1 or MDA3821339.1.
- → RNA transcription in the cytosol. RNA transcription, encoded by (MDA3822930.1 or MDA3821078.1 or MDA3823695.1) and (MDA3823067.1 or MDA3822393.1 or MDA3822385.1) and MDA3821172.1 and (MDA3822930.1 or MDA3821078.1 or MDA3823695.1) and MDA3823317.1 and MDA3822912.1.
- (R)-3-hydroxy-cis-dodec-5-enoyl-[acyl-carrier protein] ⇌ trans-3-cis-5-dodecenoyl-[acyl-carrier protein] + H2O in the cytosol. 3-hydroxyacyl-[acyl-carrier-protein] dehydratase (n-C12:1) (EC 4.2.1.61), encoded by MDA3822730.1 or MDA3821339.1.
- Palmitoyl-ACP + H+ + 1-hexadecanoyl-sn-glycerol 3-phosphate → ACP + 1,2-dihexadecanoyl-sn-glycerol 3-phosphate in the cytosol. 1-hexadecanoyl-sn-glycerol 3-phosphate O-acyltransferase (n-C16:0) (EC 2.3.1.51), encoded by MDA3823387.1.
- CDP-1,2-dianteisoheptadecanoylglycerol + L-Serine → Dianteisoheptadecanoylphosphatidylserine + CMP + 2 H+ in the cytosol. anteisoheptadecanoyl-CDPdiacylglycerol-serine O-phosphatidyltransferase (EC 2.7.8.8), encoded by MDA3822928.1.
- Arabinan + 2 H2O → 3 L-Arabinose in the cytosol. alpha-N-arabinofuranosidase (EC 3.2.1.55), encoded by MDA3821611.1.
- 1-tetradec-7-enoyl-sn-glycerol 3-phosphate + H2O → tetradecenoate + 2 H+ + Glycerol-3-phosphate in the cytosol. Lysophospholipase L1 (2-acylglycerophosphotidate, n-C14:1) (periplasm) (EC 3.1.1.5), encoded by MDA3824025.1 or MDA3822438.1.
- 14-methyl-3-hydroxy-hexa-decanoyl-ACP ⇌ 14-methyl-trans-hexa-dec-2-enoyl-ACP + H2O in the cytosol. 14-methyl-3-hydroxy-hexa-decanoyl-ACP hydro-lyase (EC 4.2.1.0), encoded by MDA3822730.1 or MDA3821339.1.
- Aminoacetaldehyde + H2O + NAD → NADH + Glycine + 2 H+ in the cytosol. aldehyde dehydrogenase (aminoacetaldehyde, NAD), encoded by MDA3824290.1.
- Ala-Leu + H2O → L-Alanine + L-Leucine in the cytosol. aminopeptidase (EC 3.4.13.18), encoded by MDA3822746.1 or MDA3822632.1 or MDA3822198.1 or MDA3822198.1.
- 15-methyl-3-hydroxy-hexa-decanoyl-ACP ⇌ 15-methyl-trans-hexa-dec-2-enoyl-ACP + H2O in the cytosol. 15-methyl-3-hydroxy-hexa-decanoyl-ACP hydro-lyase (EC 4.2.1.0), encoded by MDA3822730.1 or MDA3821339.1.
- fa12 + ATP + CoA → fa12coa + PPi + AMP in the cytosol. FACOAL170(anteiso) (EC 6.2.1.3), encoded by MDA3822228.1 or MDA3822925.1 or MDA3821412.1.
- 1-anteisoheptadecanoyl-sn-glycerol 3-phosphate + fa12coa → CoA + H+ + 1,2-dianteisoheptadecanoyl-sn-glycerol 3-phosphate in the cytosol. anteisoheptadecanoyl-1-acylglycerol-3-phosphate O-acyltransferase (EC 2.3.1.51), encoded by MDA3823387.1.
- → Protein biosynthesis in the cytosol. Protein biosynthesis, encoded by MDA3824008.1 or MDA3822630.1 or ((MDA3822519.1 or MDA3821758.1) and MDA3822894.1 and MDA3824032.1 and MDA3822237.1 and MDA3822743.1 and (MDA3821514.1 or MDA3823958.1) and MDA3822700.1 and MDA3824031.1 and (MDA3821861.1 or MDA3822462.1) and MDA3823306.1 and MDA3823906.1 and MDA3824033.1 and (MDA3821676.1 or MDA3824283.1) and MDA3821008.1 and MDA3824034.1 and (MDA3823301.1 or MDA3823300.1) and (MDA3822437.1 or MDA3821149.1) and MDA3824029.1 and MDA3822821.1 and MDA3822631.1 and MDA3822468.1 and MDA3822744.1 and (MDA3823969.1 or MDA3821538.1 or MDA3824187.1) and MDA3824128.1 and MDA3822077.1 and MDA3824186.1 and MDA3824030.1 and MDA3822238.1).
- ATP + Phosphate ⇌ ADP + PPi in the cytosol. polyphosphate kinase (EC 2.7.4.1), encoded by MDA3822864.1.
- CDP-1,2-didodecanoylglycerol + L-Serine → phosphatidylserine didodecanoyl + CMP + 2 H+ in the cytosol. Phosphatidylserine syntase (n-C12:0) (EC 2.7.8.8), encoded by MDA3822928.1.
- Glyoxalate + H2O + NAD ⇌ Oxalate + NADH + 2 H+ in the cytosol. aldehyde dehydrogenase (glyoxylate, NAD), encoded by MDA3824290.1.
- Tetradecenoyl-ACP + H+ + 1-tetradec-7-enoyl-sn-glycerol 3-phosphate → ACP + 1,2-ditetradec-7-enoyl-sn-glycerol 3-phosphate in the cytosol. 1-tetradec-7-enoyl-sn-glycerol 3-phosphate O-acyltransferase (n-C14:1) (EC 2.3.1.51), encoded by MDA3823387.1.
- N-Acetyl-D-glucosamine(anhydrous)N-Acetylmuramyl-tripeptide + H2O ⇌ L-alanine-D-glutamate-meso-2,6-diaminoheptanedioate + N-Acetyl-D-glucosamine(anhydrous)N-Acetylmuramic acid in the cytosol. N-Acetyl-D-glucosamine(anhydrous)N-Acetylmuramyl-tripeptide amidase, encoded by MDA3821584.1.
- 1,6-anhydrous-N-Acetylmuramyl-tripeptide + H2O ⇌ L-alanine-D-glutamate-meso-2,6-diaminoheptanedioate + 1,6-anhydrous-N-Acetylmuramate in the cytosol. anhydrous-N-Acetylmuramyl-tripeptide amidase, encoded by MDA3821584.1.
- 1,6-anhydrous-N-Acetylmuramate + H2O + ATP → MurNAc 6-phosphate + ADP in the cytosol. 1,6-anhydrous-N-Acetylmuramate kinase, encoded by MDA3823008.1.
- 1,6-anhydrous-N-Acetylmuramyl-tetrapeptide + H2O ⇌ L-alanine-D-glutamate-meso-2,6-diaminoheptanedioate-D-alanine + 1,6-anhydrous-N-Acetylmuramate in the cytosol. anhydrous-N-Acetylmuramyl-tetrapeptide amidase, encoded by MDA3821584.1.
- N-Acetyl-D-glucosamine(anhydrous)N-Acetylmuramyl-tetrapeptide + H2O ⇌ L-alanine-D-glutamate-meso-2,6-diaminoheptanedioate-D-alanine + N-Acetyl-D-glucosamine(anhydrous)N-Acetylmuramic acid in the cytosol. N-Acetyl-D-glucosamine(anhydrous)N-Acetylmuramyl-tetrapeptide amidase, encoded by MDA3821584.1.
- 1,2-Diisohexadecanoyl-sn-glycerol + ATP → 1,2-diisohexadecanoyl-sn-glycerol 3-phosphate + ADP in the cytosol. isohexadecanoyl-Diacylglycerol kinase (EC 2.7.1.107), encoded by MDA3823043.1.
- 2-Acyl-sn-glycero-3-phosphoglycerol tetradec-7-enoyl + H2O → H+ + Glycerophosphoglycerol + tetradecenoate in the cytosol. Lysophospholipase L2 (2-acylglycerophosphoglycerol, n-C14:1) (EC 3.1.1.5), encoded by MDA3824025.1 or MDA3822438.1.
- 1,2-Diacyl-sn-glycerol dioctadecanoyl + ATP → ADP + 1,2-dioctadecanoyl-sn-glycerol 3-phosphate in the cytosol. diacylglycerol kinase (n-C18:0) (EC 2.7.1.107), encoded by MDA3823043.1.
- D-Fructose + ATP → ADP + H+ + D-fructose-6-phosphate in the cytosol. ATP:D-fructose 6-phosphotransferase (EC 2.7.1.1, 2.7.1.4), encoded by MDA3822540.1.
- D-mannose-6-phosphate ⇌ D-fructose-6-phosphate in the cytosol. D-mannose-6-phosphate aldose-ketose-isomerase (EC 5.3.1.8), encoded by MDA3824005.1.
- Octadecenoyl-ACP + H+ + 1-octadec-11-enoyl-sn-glycerol 3-phosphate → ACP + 1,2-dioctadec-11-enoyl-sn-glycerol 3-phosphate in the cytosol. 1-octadec-7-enoyl-sn-glycerol 3-phosphate O-acyltransferase (n-C18:1) (EC 2.3.1.51), encoded by MDA3823387.1.
- 1,2-Diisoheptadecanoyl-sn-glycerol + ATP ⇌ ADP + 1,2-diisoheptadecanoyl-sn-glycerol 3-phosphate in the cytosol. isoheptadecanoyl-Diacylglycerol kinase (EC 2.7.1.107), encoded by MDA3823043.1.
- R-3-Hydroxyoctadecanoyl-acyl-carrierprotein- ⇌ trans-octadec-2-enoyl-[acyl-carrier protein] + H2O in the cytosol. 3-hydroxyacyl-[acyl-carrier-protein] dehydratase (n-C18:0) (EC 4.2.1.61), encoded by MDA3822730.1 or MDA3821339.1.
- 10-methyl-3-hydroxy-dodecanoyl-ACP ⇌ 10-methyl-trans-dodec-2-enoyl-ACP + H2O in the cytosol. 10-methyl-3-hydroxy-dodecanoyl-ACP hydro-lyase (EC 4.2.1.0), encoded by MDA3822730.1 or MDA3821339.1.
- hexadecanoyl-acp + Malonyl-acyl-carrierprotein- → 3-Oxooctodecanoyl-ACP + CO2 + ACP in the cytosol. 3-Oxooctodecanoyl-ACP:malonyl-[acyl-carrier-protein] C-acyltransferase (decarboxylating) (EC 2.3.1.0), encoded by MDA3823424.1.
- L-Lactate + Menaquinone 8 → Pyruvate + Menaquinol 8 in the cytosol. L-Lactate dehydrogenase (menaquinone) (EC 1.1.2.3), encoded by MDA3822719.1.
- Phosphate + Trehalose 6-phosphate ⇌ D-glucose-6-phosphate + beta-D-Glucose 1-phosphate in the cytosol. trehalose 6-phosphate:phosphate b-D-glucosyltransferase (EC 2.4.1.216), encoded by MDA3821785.1.
- 2-Acyl-sn-glycero-3-phosphoethanolamine tetradec-7-enoyl + H2O → H+ + Glycerophosphoethanolamine + tetradecenoate in the cytosol. Lysophospholipase L2 (2-acylglycerophosphoethanolamine, n-C14:1) (EC 3.1.1.5), encoded by MDA3824025.1 or MDA3822438.1.
- fa1 + ATP + CoA → PPi + AMP + fa1coa in the cytosol. FACOAL140(ISO) (EC 6.2.1.3), encoded by MDA3822228.1 or MDA3822925.1 or MDA3821412.1.
- fa1coa + 1-isotetradecanoyl-sn-glycerol 3-phosphate → 1,2-diisotetradecanoyl-sn-glycerol 3-phosphate + CoA + H+ in the cytosol. isotetradecanoyl-1-acylglycerol-3-phosphate O-acyltransferase (EC 2.3.1.51), encoded by MDA3823387.1.
- 1,2-Diisotetradecanoyl-sn-glycerol + ATP ⇌ ADP + 1,2-diisotetradecanoyl-sn-glycerol 3-phosphate in the cytosol. isotetradecanoyl-Diacylglycerol kinase (EC 2.7.1.107), encoded by MDA3823043.1.
- CDP-1,2-diisopentadecanoylglycerol + L-Serine → Diisopentadecanoylphosphatidylserine + CMP + 2 H+ in the cytosol. isopentadecanoyl-CDPdiacylglycerol-serine O-phosphatidyltransferase (EC 2.7.8.8), encoded by MDA3822928.1.
- Octadecanoyl-ACP + 2 H+ + 1-octadecanoyl-sn-glycerol 3-phosphate → ACP + 1,2-dioctadecanoyl-sn-glycerol 3-phosphate in the cytosol. 1-octadecanoyl-sn-glycerol 3-phosphate O-acyltransferase (n-C18:0) (EC 2.3.1.51), encoded by MDA3823387.1.
- Hexadecenoyl-ACP + 1-hexadec-9-enoyl-sn-glycerol 3-phosphate + H+ → 1,2-dihexadec-9-enoyl-sn-glycerol 3-phosphate + ACP in the cytosol. 1-hexadec-7-enoyl-sn-glycerol 3-phosphate O-acyltransferase (n-C16:1) (EC 2.3.1.51), encoded by MDA3823387.1.
- 3-Hydroxyoctodecanoyl-ACP ⇌ trans-Octodec-2-enoyl-ACP + H2O in the cytosol. trans-Octodec-2-enoyl-ACP hydro-lyase (EC 4.2.1.0), encoded by MDA3822730.1 or MDA3821339.1.
- CDP-1,2-diisoheptadecanoylglycerol + L-Serine → Diisoheptadecanoylphosphatidylserine + CMP + 2 H+ in the cytosol. isoheptadecanoyl-CDPdiacylglycerol-serine O-phosphatidyltransferase (EC 2.7.8.8), encoded by MDA3822928.1.
- CDP-1,2-dioctadec-11-enoylglycerol + L-Serine → phosphatidylserine dioctadec-11-enoyl + CMP + 2 H+ in the cytosol. Phosphatidylserine syntase (n-C18:1) (EC 2.7.8.8), encoded by MDA3822928.1.
- 4a-Hydroxytetrahydrobiopterin ⇌ H2O + Dihydrobiopterin in the cytosol. 4a-hydroxytetrahydrobiopterin hydro-lyase (EC 4.2.1.96), encoded by MDA3821755.1.
- fa11 + ATP + CoA → PPi + AMP + fa11coa in the cytosol. FACOAL170(ISO) (EC 6.2.1.3), encoded by MDA3822228.1 or MDA3822925.1 or MDA3821412.1.
- fa11coa + 1-isoheptadecanoyl-sn-glycerol 3-phosphate → 1,2-diisoheptadecanoyl-sn-glycerol 3-phosphate + CoA + H+ in the cytosol. isoheptadecanoyl-1-acylglycerol-3-phosphate O-acyltransferase (EC 2.3.1.51), encoded by MDA3823387.1.
- H2O + H+ + L-2-Lysophosphatidylethanolamine → Glycerophosphoethanolamine + ocdca in the cytosol. Lysophospholipase L1 (2-acylglycerophosphoethanolamine, n-C18:0) (periplasm) (EC 3.1.1.5), encoded by MDA3824025.1 or MDA3822438.1.
- 4-methyl-3-hydroxy-hexanoyl-ACP ⇌ 4-methyl-trans-hex-2-enoyl-ACP + H2O in the cytosol. 4-methyl-3-hydroxy-hexanoyl-ACP hydro-lyase (EC 4.2.1.0), encoded by MDA3822730.1 or MDA3821339.1.
- fa3 + ATP + CoA → PPi + AMP + fa3coa in the cytosol. FACOAL150(ISO) (EC 6.2.1.3), encoded by MDA3822228.1 or MDA3822925.1 or MDA3821412.1.
- fa3coa + 1-isopentadecanoyl-sn-glycerol 3-phosphate → CoA + H+ + 1,2-diisopentadecanoyl-sn-glycerol 3-phosphate in the cytosol. isopentadecanoyl-1-acylglycerol-3-phosphate O-acyltransferase (EC 2.3.1.51), encoded by MDA3823387.1.
- NAD + Dihydrolipoamide ⇌ NADH + H+ + Lipoamide in the cytosol. Dihydrolipoamide:NAD+ oxidoreductase (EC 1.8.1.4), encoded by MDA3822126.1.
- 2-tetradec-7-enoyl-sn-glycerol 3-phosphate + H2O → 2 H+ + Glycerol-3-phosphate + tetradecenoate in the cytosol. Lysophospholipase L2 (2-acylglycerophosphotidate, n-C14:1) (EC 3.1.1.5), encoded by MDA3824025.1 or MDA3822438.1.
- H+ + Myristoyl-CoA + 1-tetradecanoyl-sn-glycerol 3-phosphate → CoA + 1,2-ditetradecanoyl-sn-glycerol 3-phosphate in the cytosol. myristoyl-1-acylglycerol-3-phosphate O-acyltransferase (EC 2.3.1.51), encoded by MDA3823387.1.
- 1,2-Diacyl-sn-glycerol didodecanoyl + ATP → ADP + 1,2-didodecanoyl-sn-glycerol 3-phosphate in the cytosol. diacylglycerol kinase (n-C12:0) (EC 2.7.1.107), encoded by MDA3823043.1.
- Undecaprenyl-diphospho-N-acetylmuramoyl--N-acetylglucosamine-L-ala-D-glu-meso-2-6-diaminopimeloyl-D-ala-D-ala + ATP + NH3 → Undecaprenyl-diphospho-N-acetylmuramoyl-(N-acetylglucosamine)-L-alanyl-D-glutaminyl-meso-2,6-diaminopimeloyl-D-alanyl-D-alanine + ADP + Phosphate + H+ in the cytosol. Undecaprenyl-diphospho-N-acetylmuramoyl-(N-acetylglucosamine)- (EC 6.3.1.2), encoded by MDA3823740.1.
- (R)-3-hydroxy-cis-myristol-7-eoyl-[acyl-carrier protein] ⇌ trans-3-cis-7-myristoleoyl-[acyl-carrier protein] + H2O in the cytosol. 3-hydroxyacyl-[acyl-carrier-protein] dehydratase (n-C14:1) (EC 4.2.1.61), encoded by MDA3822730.1 or MDA3821339.1.
- CDP-1,2-ditetradec-7-enoylglycerol + L-Serine → phosphatidylserine ditetradec-7-enoyl + CMP + 2 H+ in the cytosol. Phosphatidylserine syntase (n-C14:1) (EC 2.7.8.8), encoded by MDA3822928.1.
- Protein dithiol + NADP ⇌ Protein disulfide + NADPH + H+ in the cytosol. protein-dithiol:NADP+ oxidoreductase (EC 1.8.1.8), encoded by MDA3821646.1.
- H2O + NAD + AIR ⇌ 4-Amino-5-phosphomethyl-2-methylpyrimidine + NADH + 2 Formate + 4 H+ in the cytosol. 4-amino-2-methyl-5-phosphomethylpyrimidine synthetase, encoded by MDA3823992.1.
- ATP + PPi + H+ ⇌ ADP + Triphosphate in the cytosol. polyphosphate kinase (EC 2.7.4.1), encoded by MDA3822864.1.
- AMP + Triphosphate ⇌ ADP + PPi in the cytosol. adenylate kinase (Inorganic triphosphate), encoded by MDA3822785.1.
- Reduced-Flavoproteins + 2 Cbi(II) + 2 ATP ⇌ Oxidized-Flavoproteins + 3 H+ + 2 Triphosphate + 2 Adenosyl cobinamide in the cytosol. rxn42230_c0 (EC 2.5.1.17), encoded by MDA3821715.1.
- CDP-1,2-dihexadecanoylglycerol + L-Serine → phosphatidylserine dihexadecanoyl + CMP + 2 H+ in the cytosol. Phosphatidylserine syntase (n-C16:0) (EC 2.7.8.8), encoded by MDA3822928.1.
- Palmitoyl-CoA + 1-hexadecanoyl-sn-glycerol 3-phosphate → CoA + 1,2-dihexadecanoyl-sn-glycerol 3-phosphate in the cytosol. palmitoyl-1-acylglycerol-3-phosphate O-acyltransferase (EC 2.3.1.51), encoded by MDA3823387.1.
- H2O + TTP → PPi + 2 H+ + dTMP in the cytosol. Nucleoside triphosphate pyrophosphorylase (dttp) (EC 3.6.1.-), encoded by MDA3821588.1.
- 1,2-Diacyl-sn-glycerol ditetradecanoyl + ATP → ADP + 1,2-ditetradecanoyl-sn-glycerol 3-phosphate in the cytosol. diacylglycerol kinase (n-C14:0) (EC 2.7.1.107), encoded by MDA3823043.1.
- 2-Oxobutyrate + 2-Hydroxyethyl-ThPP ⇌ TPP + 2-Aceto-2-hydroxybutanoate in the cytosol. (S)-2-Aceto-2-hydroxybutanoate pyruvate-lyase (carboxylating) (EC 2.2.1.6), encoded by MDA3824012.1 and (MDA3821356.1 or MDA3821849.1 or MDA3824011.1).
- NAD + 4-(Phosphonooxy)-threonine → 3-Amino-2-oxopropyl phosphate + NADH + CO2 in the cytosol. 4-(phosphonooxy)threonine:NAD oxidoreductase (EC 1.1.1.262), encoded by MDA3822424.1.
- 1,2-Diacyl-sn-glycerol dihexadec-9-enoyl + ATP → ADP + 1,2-dihexadec-9-enoyl-sn-glycerol 3-phosphate in the cytosol. diacylglycerol kinase (n-C16:1) (EC 2.7.1.107), encoded by MDA3823043.1.
- 5-Hydroxyisourate + H2O → CO2 + H+ + (R)-Allantoin in the cytosol. rxn04132, no gene assigned.
- H2O + 5-Hydroxyisourate → Allantoin + CO2 + H+ in the cytosol. rxn04133, no gene assigned.
- NH3 + Glyoxalate → H2O + Iminoglycine in the cytosol. RXN-13329, no gene assigned.
- all-trans-Heptaprenyl diphosphate + Isopentenyldiphosphate → PPi + H+ + Farnesylfarnesylgeraniol in the cytosol. rxn12008 (EC 2.5.1.-), no gene assigned.
- ATP + heptosyl-heptosyl-kdo2-lipidA → phospho-heptosyl-heptosyl-kdo2-lipidA + ADP + 4 H+ in the cytosol. LPS heptose kinase I (LPS core synthesis), no gene assigned.
- ADP-L-glycero-D-manno-heptose + phospho-heptosyl-heptosyl-kdo2-lipidA → ADP + heptosyl-phospho-heptosyl-heptosyl-kdo2-lipidA in the cytosol. heptosyltransferase III (LPS core synthesis), no gene assigned.
- heptosyl-phospho-heptosyl-heptosyl-kdo2-lipidA + ATP → phospho-heptosyl-phospho-heptosyl-heptosyl-kdo2-lipidA + ADP + H+ in the cytosol. LPS heptose kinase II (LPS core synthesis), no gene assigned.
- CMP-KDO + phospho-heptosyl-phospho-heptosyl-heptosyl-kdo2-lipidA → CMP + H+ + kdo-phospho-heptosyl-phospho-heptosyl-heptosyl-kdo2-lipidA in the cytosol. 3-deoxy-D-manno-octulosonic acid transferase III (LPS core biosynthesis), no gene assigned.
- dTDP-rhamnose + kdo-phospho-heptosyl-phospho-heptosyl-heptosyl-kdo2-lipidA + 4 H+ → inner core oligosaccharide lipid A + dTDP in the cytosol. rhamnosyltransferase I (LPS core biosynthesis), no gene assigned.
- UDP-glucose + inner core oligosaccharide lipid A → UDP + 4 H+ + glucosyl-inner core oligosaccharide lipid A in the cytosol. glucosyltransferase I (LPS core synthesis), no gene assigned.
- glucosyl-inner core oligosaccharide lipid A + UDP-glucose → galactosyl-glucosyl-inner core oligosaccharide lipid A + UDP in the cytosol. galactosyltransferase I (LPS core synthesis), no gene assigned.
- UDP-glucose + galactosyl-glucosyl-inner core oligosaccharide lipid A → UDP + glucosyl-galactosyl-glucosyl-inner core oligosaccharide lipid A in the cytosol. glucosyltransferase II (LPS core synthesis), no gene assigned.
- glucosyl-galactosyl-glucosyl-inner core oligosaccharide lipid A + UDP-glucose → UDP + glucosyl-glucosyl-galactosyl-glucosyl-inner core oligosaccharide lipid A in the cytosol. glucosyltransferase III (LPS core synthesis), no gene assigned.
- glucosyl-glucosyl-galactosyl-glucosyl-inner core oligosaccharide lipid A + ADP-L-glycero-D-manno-heptose → ADP + core oligosaccharide lipid A in the cytosol. heptosyltransferase IV (LPS core synthesis), no gene assigned.
- H2O + Adenosine 3-5-bisphosphate → Phosphate + AMP in the cytosol. Adenosine 3',5'-bisphosphate 3'-phosphohydrolase (EC 3.1.3.7), no gene assigned.
- 5-Amino-6--5-phosphoribitylaminouracil + 4--1-D-Ribitylamino-5-aminouracil → Phosphate + 2 6-7-Dimethyl-8--1-D-ribityllumazine in the cytosol. riboflavin synthase alpha chain, no gene assigned.
- Phosphate + Deoxyuridine → Uracil + Ribose 1-phosphate in the cytosol. uridine phosphorylase, no gene assigned.
- NADP + Chlorophyll b → NADPH + O2 + 7(1)-Hydroxychlorophyll a in the cytosol. RXN-7678, no gene assigned.
- H2CO3 + Holo-[carboxylase] + ATP → Carboxybiotin-carboxyl-carrier protein + ADP + Phosphate + H+ in the cytosol. biotin-carboxyl-carrier-protein:carbon-dioxide ligase (ADP-forming) (EC 6.3.4.14), encoded by MDA3823439.1.
- Acetyl-CoA + Carboxybiotin-carboxyl-carrier protein → Malonyl-CoA + Holo-[carboxylase] in the cytosol. Acetyl-CoA:carbon-dioxide ligase (ADP-forming) (EC 6.4.1.2), encoded by (MDA3823438.1 or MDA3823136.1) and (MDA3823438.1 or MDA3823136.1).
- 2-Demethylmenaquinone 8 + NADH + H+ → NAD + 2-Demethylmenaquinol 8 in the cytosol. quinone reductase (EC 1.6.5.2, 1.6.5.3), encoded by MDA3823234.1.
- Fumarate + 2-Demethylmenaquinol 8 → Succinate + 2-Demethylmenaquinone 8 in the cytosol. fumarate reductase (EC 1.3.99.1), no gene assigned.